KBase model GCF_000025305.1: Pyruvate metabolism
Organism: Acidaminococcus fermentans DSM 20731
11 reactions and 14 genes.
The model file names no subsystems; reactions are grouped by the subsystem or pathway that their identifiers have in BiGG, VMH, KEGG or MetaCyc, so a group may be only a fragment of its pathway.

- Oxaloacetate + H+ → CO2 + Pyruvate in the cytosol. oxaloacetate carboxy-lyase (pyruvate-forming) (EC 1.1.1.38, 1.1.1.40, 4.1.1.112), encoded by ACFER_RS06930 or (ACFER_RS07630 and gcdB).
- 2 Cytochrome c3+ + D-Lactate ⇌ Pyruvate + 2 H+ + 2 Cytochrome c2+ in the cytosol. (R)-Lactate:ferricytochrome-c 2-oxidoreductase (EC 1.1.2.4), encoded by ACFER_RS05070.
- H2O + ATP + Pyruvate → Phosphate + AMP + Phosphoenolpyruvate + 3 H+ in the cytosol. ATP:pyruvate,water phosphotransferase (EC 2.7.9.2), encoded by ppsA.
- NAD + D-Lactate ⇌ NADH + Pyruvate + H+ in the cytosol. (R)-Lactate:NAD+ oxidoreductase (EC 1.1.1.28), encoded by ACFER_RS05070.
- 2 Cytochrome c3+ + L-Lactate ⇌ Pyruvate + 2 H+ + 2 Cytochrome c2+ in the cytosol. (S)-Lactate:ferricytochrome-c 2-oxidoreductase (EC 1.1.2.3), encoded by ACFER_RS03660 and ACFER_RS07625 and ACFER_RS05365.
- Acetyl-CoA + Formate ⇌ CoA + Pyruvate in the cytosol. Acetyl-CoA:formate C-acetyltransferase (EC 2.3.1.54), encoded by pflB or pflA.
- H2O + (R)-S-Lactoylglutathione → GSH + H+ + D-Lactate in the cytosol. (R)-S-Lactoylglutathione hydrolase (EC 3.1.2.6), encoded by ACFER_RS07705.
- (R)-S-Lactoylglutathione ⇌ GSH + 2-Oxopropanal in the cytosol. (R)-S-Lactoylglutathione methylglyoxal-lyase (isomerizing) (EC 4.4.1.5), encoded by ACFER_RS04340.
- H2O + Acetyl-CoA + Glyoxalate → CoA + H+ + L-Malate in the cytosol. acetyl-CoA:glyoxylate C-acetyltransferase (thioester-hydrolysing, carboxymethyl-forming) (EC 2.3.3.9, 4.1.3.2), no gene assigned.
- NAD + L-Malate → NADH + CO2 + Pyruvate in the cytosol. (S)-malate:NAD+ oxidoreductase (decarboxylating) (EC 1.1.1.38, 1.1.1.39), encoded by maeA.
- NADP + L-Malate → NADPH + CO2 + Pyruvate in the cytosol. (S)-Malate:NADP+ oxidoreductase(oxaloacetate-decarboxylating) (EC 1.1.1.40), encoded by ACFER_RS03640.